Path2Models BMID000000142754: Alanine, aspartate and glutamate metabolism
Organism: Mycobacterium sp. MOTT36Y
30 reactions and 28 genes.
The model assigns no subsystems; reactions are grouped by the KEGG pathway of their KEGG reaction, so a group may be only a fragment of its pathway. Arrows are two-way because the pipeline did not curate directions.

- H2O + L-glutamine zwitterion + 5-phosphoribosyl diphosphate ⇌ diphosphate(3-) + 5-phosphonato-D-ribosylaminium(1-) + L-glutamate in the intracellular. 5-phosphoribosylamine:diphosphate phospho-alpha-D-ribosyltransferase (glutamate-amidating) (EC 2.4.2.14), encoded by W7S_03210.
- H2O + 2 ATP + L-glutamine zwitterion + bicarbonate ⇌ 2 H(+) + carbamoyl phosphate(2-) + 2 ADP + L-glutamate + phosphate in the intracellular. hydrogen-carbonate:L-glutamine amido-ligase (ADP-forming, carbamate-phosphorylating) (EC 6.3.5.5), encoded by W7S_16205 or W7S_16210.
- H(+) + N-carbamoyl-L-aspartate(2-) + phosphate ⇌ carbamoyl phosphate(2-) + L-aspartate(1-) in the intracellular. carbamoyl-phosphate:L-aspartate carbamoyltransferase (EC 2.1.3.2), encoded by W7S_16225.
- H(+) + IMP(2-) + L-aspartate(1-) + GTP ⇌ 2 H(+) + GDP(2-) + N(6)-(1,2-dicarboxylatoethyl)-AMP(4-) + phosphate in the intracellular. IMP:L-aspartate ligase (GDP-forming) (EC 6.3.4.4), encoded by W7S_23525.
- AMP + fumarate(2-) ⇌ N(6)-(1,2-dicarboxylatoethyl)-AMP(4-) in the intracellular. N6-(1,2-dicarboxyethyl)AMP AMP-lyase (fumarate-forming) (EC 4.3.2.2), encoded by W7S_03020.
- H2O + ATP + L-glutamine zwitterion + L-aspartate(1-) ⇌ H(+) + diphosphate(3-) + AMP + L-asparagine zwitterion + L-glutamate in the intracellular. L-aspartate:L-glutamine amido-ligase (AMP-forming) (EC 6.3.5.4), encoded by W7S_10645 or W7S_14020 or W7S_15260 or W7S_00840 or W7S_00845.
- NH4(+) + L-aspartate(1-) ⇌ L-asparagine zwitterion + H2O in the intracellular. L-Asparagine amidohydrolase (EC 3.5.1.1, 3.5.1.38, 3.5.5.4), encoded by W7S_15260 or W7S_10645 or W7S_14020.
- H(+) + diphosphate(3-) + AMP + L-asparagine zwitterion ⇌ NH4(+) + ATP + L-aspartate(1-) in the intracellular. L-aspartate:ammonia ligase (AMP-forming) (EC 6.3.1.1, 6.3.5.4), encoded by W7S_10645 or W7S_14020 or W7S_15260.
- H2O + dioxygen + L-aspartate(1-) ⇌ NH4(+) + hydrogen peroxide + oxaloacetate in the intracellular. L-Aspartic acid:oxygen oxidoreductase (deaminating) (EC 1.4.3.15, 1.4.3.16, 1.4.3.2), encoded by W7S_15040.
- H2O + L-alanine zwitterion + NAD(+) ⇌ H(+) + NADH(2-) + NH4(+) + pyruvate in the intracellular. L-Alanine:NAD+ oxidoreductase (deaminating) (EC 1.4.1.1), encoded by W7S_17500 or W7S_23695.
- 2 H(+) + NADH(2-) + succinate(2-) ⇌ 4-oxobutanoate + H2O + NAD(+) in the intracellular. Succinate-semialdehyde:NAD+ oxidoreductase (EC 1.2.1.16, 1.2.1.24), encoded by W7S_14070 or W7S_24290.
- H(+) + NADH(2-) + 2-oxoglutarate + L-glutamine zwitterion ⇌ NAD(+) + 2 L-glutamate in the intracellular. L-glutamate:NAD+ oxidoreductase (transaminating) (EC 1.4.1.14), encoded by W7S_00840 or W7S_00845 or W7S_07455 or W7S_10645 or W7S_14020.
- pyruvate + L-glutamate ⇌ 2-oxoglutarate + L-alanine zwitterion in the intracellular. L-Alanine:2-oxoglutarate aminotransferase (EC 2.6.1.2), encoded by W7S_23695 or W7S_17500.
- H(+) + 2-oxoglutarate + L-glutamine zwitterion + NADPH ⇌ NADP(+) + 2 L-glutamate in the intracellular. L-Glutamate:NADP+ oxidoreductase (transaminating) (EC 1.4.1.13), encoded by W7S_00840 or W7S_00845 or W7S_07455 or W7S_10645 or W7S_14020.
- H2O + NAD(+) + L-glutamate ⇌ H(+) + NADH(2-) + NH4(+) + 2-oxoglutarate in the intracellular. L-glutamate:NAD+ oxidoreductase (deaminating) (EC 1.4.1.2, 1.4.1.3, 1.4.1.4), encoded by W7S_07455 or W7S_00840 or W7S_00845.
- 4-oxobutanoate + L-glutamate ⇌ 4-aminobutanoate + 2-oxoglutarate in the intracellular. 4-aminobutanoate:2-oxoglutarate aminotransferase (EC 2.6.1.19), encoded by W7S_16555.
- H(+) + L-glutamate ⇌ CO(2) + 4-aminobutanoate in the intracellular. L-glutamate 1-carboxy-lyase (4-aminobutanoate-forming) (EC 4.1.1.15, 4.1.1.19), encoded by W7S_21285.
- 4-oxobutanoate + L-alanine zwitterion ⇌ 4-aminobutanoate + pyruvate in the intracellular. 4-aminobutyrate transaminase (pyruvate dependent) (EC 2.6.1.-, 2.6.1.96), encoded by W7S_16555.
- pyruvate + glycine ⇌ L-alanine zwitterion + glyoxylate in the intracellular. L-Alanine:glyoxylate aminotransferase (EC 2.6.1.44), encoded by W7S_17500 or W7S_23695.
- pyruvate + L-aspartate(1-) ⇌ L-alanine zwitterion + oxaloacetate in the intracellular. L-alanine:oxaloacetate aminotransferase (EC 2.6.1.12), encoded by W7S_17500 or W7S_23695.
- oxaloacetate + L-glutamate ⇌ 2-oxoglutarate + L-aspartate(1-) in the intracellular. L-Aspartate:2-oxoglutarate aminotransferase (EC 2.6.1.1), encoded by W7S_23695.
- H2O + NADP(+) + L-glutamate ⇌ H(+) + NH4(+) + 2-oxoglutarate + NADPH in the intracellular. L-Glutamate:NADP+ oxidoreductase (deaminating) (EC 1.4.1.13, 1.4.1.2, 1.4.1.3, 1.4.1.4), encoded by W7S_00840 or W7S_00845 or W7S_07455.
- H(+) + L-glutamine zwitterion + ADP + phosphate ⇌ NH4(+) + ATP + L-glutamate in the intracellular. L-Glutamate:ammonia ligase (ADP-forming) (EC 6.3.1.2), encoded by W7S_10405 or W7S_10535 or W7S_12905 or W7S_17740.
- 2 H2O + (S)-1-pyrroline-5-carboxylate + NAD(+) ⇌ H(+) + NADH(2-) + L-glutamate in the intracellular. (S)-1-pyrroline-5-carboxylate:NAD+ oxidoreductase (EC 1.5.1.-, 1.5.1.12), encoded by W7S_06050.
- 2 H2O + (S)-1-pyrroline-5-carboxylate + NADP(+) ⇌ H(+) + NADPH + L-glutamate in the intracellular. (S)-1-pyrroline-5-carboxylate:NADP+ oxidoreductase (EC 1.5.1.12), encoded by W7S_06050.
- L-glutamine zwitterion + beta-D-fructofuranose 6-phosphate(2-) ⇌ 2-ammonio-2-deoxy-D-glucopyranose 6-phosphate(1-) + L-glutamate in the intracellular. L-glutamine:D-fructose-6-phosphate isomerase (deaminating) (EC 2.6.1.16), encoded by W7S_21305 or W7S_05855.
- H2O + L-glutamine zwitterion ⇌ NH4(+) + L-glutamate in the intracellular. L-Glutamine amidohydrolase (EC 1.4.1.13, 1.4.7.1, 3.5.1.2, 3.5.1.38, 4.3.3.6, 6.3.5.4, 6.3.5.5), encoded by W7S_10405 or W7S_10535 or W7S_12905 or W7S_17740.
- H(+) + diphosphate(3-) + AMP + (N(omega)-L-arginino)succinate(1-) ⇌ L-citrulline zwitterion + ATP + L-aspartate(1-) in the intracellular. L-Citrulline:L-aspartate ligase (AMP-forming) (EC 6.3.4.5), encoded by W7S_14655.
- 2 H(+) + succinate(2-) + NADPH ⇌ 4-oxobutanoate + H2O + NADP(+) in the intracellular. Succinate-semialdehyde:NADP+ oxidoreductase (EC 1.2.1.16, 1.2.1.79), encoded by W7S_14070 or W7S_24290.
- L-argininium(1+) + fumarate(2-) ⇌ (N(omega)-L-arginino)succinate(1-) in the intracellular. 2-(Nomega-L-arginino)succinate arginine-lyase (fumarate-forming) (EC 4.3.2.1), encoded by W7S_14650.

Genes: W7S_03210, W7S_03020, W7S_23525, W7S_16205, W7S_16210, W7S_16225, W7S_10645, W7S_14020, W7S_15260, W7S_00840, W7S_00845, W7S_15040, W7S_14655, W7S_14650, W7S_23695, W7S_17500, W7S_14070, W7S_24290, W7S_07455, W7S_16555, W7S_21285, W7S_10405, W7S_10535, W7S_12905, W7S_17740, W7S_06050, W7S_21305, W7S_05855